One subsystem of 342451.11 (emmamglass/PATHGENN), a genome-scale metabolic model of Staphylococcus saprophyticus subsp. saprophyticus ATCC 15305 = NCTC 7292: 3 reactions and 4 genes.
The model file names no subsystems; reactions are grouped by the subsystem or pathway that their identifiers have in BiGG, VMH, KEGG or MetaCyc, so a group may be only a fragment of its pathway.
The model names genes by KEGG entries, such as ssp:SSP2198. These are probably homologs, not this organism's own genes.

1. 3-Hydroxybutanoate:Nad+ Oxidoreductase, Glyoxysome, EC 1.1.1.30
   (R)-3-Hydroxybutanoate + NAD <-> Acetoacetate + NADH + H+  (cytosol)
   Genes: ssp:SSP2198

2. Succinyl-Coa:Acetoacetate Coa-Transferase, EC 2.8.3.5
   Acetoacetate + Succinyl-CoA <-> Succinate + Acetoacetyl-CoA  (cytosol)
   Genes: ssp:SSP2199 or ssp:SSP2200

3. Hydroxymethylglutaryl Coa Synthase, Mitochondrial, EC 2.3.3.10, 4.1.3.5
   Acetoacetyl-CoA + H2O + Acetyl-CoA -> HMG-CoA + CoA + H+  (cytosol)
   Genes: ssp:SSP0324

Subsystem: Synthesis and degradation of ketone bodies